One subsystem of Nitrosococcus oceani ATCC 19707 SEED model (ModelSEED/ProjectNotebooks), a genome-scale metabolic model of Nitrosococcus oceani ATCC 19707: 3 reactions and 5 genes.

reaction | equation | compartment | EC | gene rule | PMID
(S)-Malate:NADP+ oxidoreductase(oxaloacetate-decarboxylating) | NADP + L-Malate -> NADPH + CO2 + Pyruvate | cytosol | 1.1.1.38 | peg.2381 or peg.731 | -
ATP:pyruvate O2-phosphotransferase | ATP + Pyruvate <-> ADP + Phosphoenolpyruvate | cytosol | 2.7.1.40 | peg.1228 or peg.1316 | -
ATP:pyruvate,water phosphotransferase | H2O + ATP + Pyruvate -> Phosphate + AMP + Phosphoenolpyruvate + H+ | cytosol | 2.7.9.2 | peg.1950 | -

Genes: peg.2381, peg.731, peg.1228, peg.1316, peg.1950

Subsystem: Pyruvate metabolism I: anaplerotic reactions, PEP